Pathway: Metabolic pathways - Salinimonas marina (part 3 of 6)
KEGG pathway smaa01100
Organism: Salinimonas marina (Prokaryotes > Bacteria > other Gammaproteobacteria > Salinimonas)
The steps and any description are KEGG's general ones. This genome's genes are matched to them by orthology.
Only part of this genome's gene assignments is listed here.

## Reductive pentose phosphate cycle (Calvin cycle) (module M00165, partly present)
Step 2: 3-Phospho-D-glycerate <=> 3-Phospho-D-glyceroyl phosphate. ATP + 3-Phospho-D-glycerate <=> ADP + 3-Phospho-D-glyceroyl phosphate (R01512, EC 2.7.2.3). Catalysed by phosphoglycerate kinase: IT774_13405.
Step 3: 3-Phospho-D-glyceroyl phosphate <=> D-Glyceraldehyde 3-phosphate. D-Glyceraldehyde 3-phosphate + Orthophosphate + NAD+ <=> 3-Phospho-D-glyceroyl phosphate + NADH + H+ (R01061, EC 1.2.1.12). Catalysed by glyceraldehyde 3-phosphate dehydrogenase (phosphorylating): gap (IT774_07000), IT774_07030.
Step 4: D-Glyceraldehyde 3-phosphate <=> Glycerone phosphate (R01015, EC 5.3.1.1). Catalysed by triosephosphate isomerase (TIM): IT774_08895.
Step 5: D-Glyceraldehyde 3-phosphate + Glycerone phosphate <=> D-Fructose 1,6-bisphosphate. D-Fructose 1,6-bisphosphate <=> Glycerone phosphate + D-Glyceraldehyde 3-phosphate (R01068, EC 4.1.2.13). Catalysed by fructose-bisphosphate aldolase, class I: IT774_13400.
Step 6: D-Fructose 1,6-bisphosphate <=> D-Fructose 6-phosphate. Reaction R00762.
Step 7: D-Fructose 6-phosphate + D-Glyceraldehyde 3-phosphate <=> D-Erythrose 4-phosphate + D-Xylulose 5-phosphate. Reaction R01067 (tkt), as in step 8 of module M00004.
Step 8: D-Erythrose 4-phosphate + Glycerone phosphate <=> Sedoheptulose 1,7-bisphosphate. Sedoheptulose 1,7-bisphosphate <=> Glycerone phosphate + D-Erythrose 4-phosphate (R01829, EC 4.1.2.13). Catalysed by fructose-bisphosphate aldolase, class I: IT774_13400.
Step 9: From the product of step 7: D-Erythrose 4-phosphate + D-Fructose 6-phosphate <=> Sedoheptulose 7-phosphate + D-Glyceraldehyde 3-phosphate. Reaction R08575 (tal), as in step 7 of module M00004.
Step 10: From the product of step 8: Sedoheptulose 1,7-bisphosphate <=> Sedoheptulose 7-phosphate. Reaction R01845.
Step 11: Sedoheptulose 7-phosphate + D-Glyceraldehyde 3-phosphate <=> D-Ribose 5-phosphate + D-Xylulose 5-phosphate. Reaction R01641 (tkt), as in step 6 of module M00004.
Step 12: D-Ribose 5-phosphate <=> D-Ribulose 5-phosphate. Reaction R01056 (rpiA), as in step 5 of module M00004.
Step 13: From the product of step 11: D-Xylulose 5-phosphate <=> D-Ribulose 5-phosphate. Reaction R01529 (rpe), as in step 4 of module M00004.
Step 14: D-Ribulose 5-phosphate <=> D-Ribulose 1,5-bisphosphate. ATP + D-Ribulose 5-phosphate <=> ADP + D-Ribulose 1,5-bisphosphate (R01523, EC 2.7.1.19). Catalysed by phosphoribulokinase: IT774_15950.

## Glycolysis (Embden-Meyerhof pathway), glucose => pyruvate (module M00001, partly present)
Step 1: alpha-D-Glucose <=> alpha-D-Glucose 6-phosphate. ATP + alpha-D-Glucose <=> ADP + alpha-D-Glucose 6-phosphate (R01786, EC 2.7.1.2). Catalysed by glucokinase: IT774_06985.
Step 2: alpha-D-Glucose 6-phosphate <=> D-Fructose 6-phosphate. Reaction R13199 (pgi), as in step 9 of module M00004.
Step 3: D-Fructose 6-phosphate <=> D-Fructose 1,6-bisphosphate. ATP + D-Fructose 6-phosphate <=> ADP + D-Fructose 1,6-bisphosphate (R00756, EC 2.7.1.11). Catalysed by 6-phosphofructokinase 1: IT774_08405.
Step 4: D-Fructose 1,6-bisphosphate <=> Glycerone phosphate + D-Glyceraldehyde 3-phosphate. Reaction R01068 (IT774_13400), as in step 5 of module M00165.
Step 5: Glycerone phosphate <=> D-Glyceraldehyde 3-phosphate. Reaction R01015 (IT774_08895), as in step 4 of module M00165.
Step 6: D-Glyceraldehyde 3-phosphate <=> 3-Phospho-D-glyceroyl phosphate. Reaction R01061 (gap, IT774_07030), as in step 3 of module M00165.
Step 7: 3-Phospho-D-glyceroyl phosphate <=> 3-Phospho-D-glycerate. Reaction R01512 (IT774_13405), as in step 2 of module M00165.
Step 8: 3-Phospho-D-glycerate <=> 2-Phospho-D-glycerate. 2-Phospho-D-glycerate <=> 3-Phospho-D-glycerate (R01518, EC 5.4.2.11). Catalysed by 2,3-bisphosphoglycerate-dependent phosphoglycerate mutase: gpmA (IT774_15640).
Step 9: 2-Phospho-D-glycerate <=> Phosphoenolpyruvate. 2-Phospho-D-glycerate <=> Phosphoenolpyruvate + H2O (R00658, EC 4.2.1.11). Catalysed by enolase 1/2/3: eno (IT774_13050).
Step 10: Phosphoenolpyruvate <=> Pyruvate. Reaction R00200.

## Reductive citrate cycle (Arnon-Buchanan cycle) (module M00173, partly present)
Step 1: Acetyl-CoA <=> Pyruvate. Reaction R01196 or R10866.
Step 2: Pyruvate <=> Phosphoenolpyruvate. ATP + Pyruvate + H2O <=> AMP + Phosphoenolpyruvate + Orthophosphate (R00199, EC 2.7.9.2). Catalysed by pyruvate, water dikinase: ppsA (IT774_06830).
Step 3: Phosphoenolpyruvate <=> Oxaloacetate. Orthophosphate + Oxaloacetate <=> H2O + Phosphoenolpyruvate + CO2 (R00345, EC 4.1.1.31). Catalysed by phosphoenolpyruvate carboxylase: ppc (IT774_02165).
Step 4: Oxaloacetate <=> (S)-Malate. Reaction R00342 (mdh), as in step 10 of module M00009.
Step 5: (S)-Malate <=> Fumarate. Reaction R01082 (IT774_06300), as in step 9 of module M00009.
Step 6: Fumarate <=> Succinate. Reaction R02164 (sdhA, IT774_08650, sdhC, sdhD), as in step 8 of module M00009.
Step 7: Succinate <=> Succinyl-CoA. Reaction R00405 (sucD, sucC), as in step 7 of module M00009.
Step 8: Succinyl-CoA <=> 2-Oxoglutarate. Reaction R01197.
Step 9: 2-Oxoglutarate <=> Isocitrate. Reaction R00267 (IT774_06895), as in step 3 of module M00009.
Step 10: Isocitrate <=> cis-Aconitate. Reaction R01900 (acnB), as in step 2 of module M00009.
Step 11: cis-Aconitate <=> Citrate. Reaction R01325 (acnB), as in step 2 of module M00009.
Step 12: Citrate <=> (3S)-Citryl-CoA. Reaction R01322.
Step 13: (3S)-Citryl-CoA <=> Oxaloacetate + Acetyl-CoA. Reaction R00354.

## Riboflavin biosynthesis, plants and bacteria, GTP => riboflavin/FMN/FAD (module M00125, partly present)
Step 1: GTP <=> 2,5-Diamino-6-(5-phospho-D-ribosylamino)pyrimidin-4(3H)-one. GTP + 4 H2O <=> Formate + 2,5-Diamino-6-(5-phospho-D-ribosylamino)pyrimidin-4(3H)-one + 2 Orthophosphate (R00425, EC 3.5.4.25). Catalysed by GTP cyclohydrolase II: ribA (IT774_00455); 3,4-dihydroxy 2-butanone 4-phosphate synthase / GTP cyclohydrolase II: ribB (IT774_05310).
Step 2: 2,5-Diamino-6-(5-phospho-D-ribosylamino)pyrimidin-4(3H)-one <=> 5-Amino-6-(5'-phosphoribosylamino)uracil. 2,5-Diamino-6-(5-phospho-D-ribosylamino)pyrimidin-4(3H)-one + H2O <=> 5-Amino-6-(5'-phosphoribosylamino)uracil + Ammonia (R03459, EC 3.5.4.26). Catalysed by diaminohydroxyphosphoribosylaminopyrimidine deaminase / 5-amino-6-(5-phosphoribosylamino)uracil reductase: ribD (IT774_05300).
Step 3: 5-Amino-6-(5'-phosphoribosylamino)uracil <=> 5-Amino-6-(5'-phospho-D-ribitylamino)uracil. 5-Amino-6-(5'-phospho-D-ribitylamino)uracil + NADP+ <=> 5-Amino-6-(5'-phosphoribosylamino)uracil + NADPH + H+ (R03458, EC 1.1.1.193). Catalysed by diaminohydroxyphosphoribosylaminopyrimidine deaminase / 5-amino-6-(5-phosphoribosylamino)uracil reductase: ribD.
Step 4: 5-Amino-6-(5'-phospho-D-ribitylamino)uracil <=> 5-Amino-6-(1-D-ribitylamino)uracil. 5-Amino-6-(5'-phospho-D-ribitylamino)uracil + H2O <=> 5-Amino-6-(1-D-ribitylamino)uracil + Orthophosphate (R07280, EC 3.1.3.104). Catalysed by FMN hydrolase / 5-amino-6-(5-phospho-D-ribitylamino)uracil phosphatase: IT774_00515.
Step 5: New starting compound: D-Ribulose 5-phosphate <=> L-3,4-Dihydroxybutan-2-one 4-phosphate. D-Ribulose 5-phosphate <=> L-3,4-Dihydroxybutan-2-one 4-phosphate + Formate (R07281, EC 4.1.99.12). Catalysed by 3,4-dihydroxy 2-butanone 4-phosphate synthase / GTP cyclohydrolase II: ribB.
Step 6: 5-Amino-6-(1-D-ribitylamino)uracil + L-3,4-Dihydroxybutan-2-one 4-phosphate <=> 6,7-Dimethyl-8-(D-ribityl)lumazine. Reaction R04457.
Step 7: 6,7-Dimethyl-8-(D-ribityl)lumazine <=> Riboflavin. 2 6,7-Dimethyl-8-(D-ribityl)lumazine <=> Riboflavin + 5-Amino-6-(1-D-ribitylamino)uracil (R00066, EC 2.5.1.9). Catalysed by riboflavin synthase: IT774_05305.
Step 8: Riboflavin <=> FMN. ATP + Riboflavin <=> ADP + FMN (R00549, EC 2.7.1.26). Catalysed by riboflavin kinase / FMN adenylyltransferase: ribF (IT774_04790).
Step 9: FMN <=> FAD. ATP + FMN <=> Diphosphate + FAD (R00161, EC 2.7.7.2). Catalysed by riboflavin kinase / FMN adenylyltransferase: ribF.

## Histidine biosynthesis, PRPP => histidine (module M00026, partly present)
Step 1: 5-Phospho-alpha-D-ribose 1-diphosphate <=> 1-(5-Phospho-D-ribosyl)-ATP. 1-(5-Phospho-D-ribosyl)-ATP + Diphosphate <=> ATP + 5-Phospho-alpha-D-ribose 1-diphosphate (R01071, EC 2.4.2.17). Catalysed by ATP phosphoribosyltransferase: hisG (IT774_05600).
Step 2: 1-(5-Phospho-D-ribosyl)-ATP <=> Phosphoribosyl-AMP. 1-(5-Phospho-D-ribosyl)-ATP + H2O <=> Phosphoribosyl-AMP + Diphosphate (R04035, EC 3.6.1.31). Catalysed by phosphoribosyl-AMP cyclohydrolase / phosphoribosyl-ATP pyrophosphohydrolase: IT774_05565.
Step 3: Phosphoribosyl-AMP <=> 5-(5-Phospho-D-ribosylaminoformimino)-1-(5-phosphoribosyl)-imidazole-4-carboxamide. Phosphoribosyl-AMP + H2O <=> 5-(5-Phospho-D-ribosylaminoformimino)-1-(5-phosphoribosyl)-imidazole-4-carboxamide (R04037, EC 3.5.4.19). Catalysed by phosphoribosyl-AMP cyclohydrolase / phosphoribosyl-ATP pyrophosphohydrolase: IT774_05565.
Step 4: 5-(5-Phospho-D-ribosylaminoformimino)-1-(5-phosphoribosyl)-imidazole-4-carboxamide <=> N-(5'-Phospho-D-1'-ribulosylformimino)-5-amino-1-(5''-phospho-D-ribosyl)-4-imidazolecarboxamide (R04640, EC 5.3.1.16). Catalysed by phosphoribosylformimino-5-aminoimidazole carboxamide ribotide isomerase: hisA (IT774_05575).
Step 5: N-(5'-Phospho-D-1'-ribulosylformimino)-5-amino-1-(5''-phospho-D-ribosyl)-4-imidazolecarboxamide <=> D-erythro-1-(Imidazol-4-yl)glycerol 3-phosphate. N-(5'-Phospho-D-1'-ribulosylformimino)-5-amino-1-(5''-phospho-D-ribosyl)-4-imidazolecarboxamide + L-Glutamine <=> D-erythro-1-(Imidazol-4-yl)glycerol 3-phosphate + 1-(5'-Phosphoribosyl)-5-amino-4-imidazolecarboxamide + L-Glutamate (R04558, EC 4.3.2.10). Catalysed by imidazole glycerol-phosphate synthase subunit HisF: hisF (IT774_05570); imidazole glycerol-phosphate synthase subunit HisH: hisH (IT774_05580).
Step 6: D-erythro-1-(Imidazol-4-yl)glycerol 3-phosphate <=> 3-(Imidazol-4-yl)-2-oxopropyl phosphate. Reaction R03457.
Step 7: 3-(Imidazol-4-yl)-2-oxopropyl phosphate <=> L-Histidinol phosphate. L-Histidinol phosphate + 2-Oxoglutarate <=> 3-(Imidazol-4-yl)-2-oxopropyl phosphate + L-Glutamate (R03243, EC 2.6.1.9). Catalysed by histidinol-phosphate aminotransferase: hisC (IT774_05590).
Step 8: L-Histidinol phosphate <=> L-Histidinol. Reaction R03013.
Step 9: L-Histidinol <=> L-Histidinal. L-Histidinol + NAD+ <=> L-Histidinal + NADH + H+ (R03012, EC 1.1.1.23). Catalysed by histidinol dehydrogenase: hisD (IT774_05595).
Step 10: L-Histidinal <=> L-Histidine. L-Histidinal + H2O + NAD+ <=> L-Histidine + NADH + H+ (R01163, EC 1.1.1.23). Catalysed by histidinol dehydrogenase: hisD.

## KDO2-lipid A biosynthesis, Raetz pathway, LpxL-LpxM type (module M00060, partly present)
Step 1: UDP-N-acetyl-alpha-D-glucosamine <=> UDP-3-O-(3-hydroxytetradecanoyl)-N-acetylglucosamine. (3R)-3-Hydroxytetradecanoyl-[acyl-carrier protein] + UDP-N-acetyl-alpha-D-glucosamine <=> Acyl-carrier protein + UDP-3-O-(3-hydroxytetradecanoyl)-N-acetylglucosamine (R04567, EC 2.3.1.129). Catalysed by UDP-N-acetylglucosamine acyltransferase: lpxA (IT774_12685).
Step 2: UDP-3-O-(3-hydroxytetradecanoyl)-N-acetylglucosamine <=> UDP-3-O-(3-hydroxytetradecanoyl)-D-glucosamine. UDP-3-O-(3-hydroxytetradecanoyl)-N-acetylglucosamine + H2O <=> UDP-3-O-(3-hydroxytetradecanoyl)-D-glucosamine + Acetate (R04587, EC 3.5.1.108). Catalysed by UDP-3-O-[3-hydroxymyristoyl] N-acetylglucosamine deacetylase: lpxC (IT774_03580).
Step 3: UDP-3-O-(3-hydroxytetradecanoyl)-D-glucosamine <=> UDP-2,3-bis(3-hydroxytetradecanoyl)glucosamine. UDP-3-O-(3-hydroxytetradecanoyl)-D-glucosamine + (3R)-3-Hydroxytetradecanoyl-[acyl-carrier protein] <=> UDP-2,3-bis(3-hydroxytetradecanoyl)glucosamine + Acyl-carrier protein (R04550, EC 2.3.1.191). Catalysed by UDP-3-O-[3-hydroxymyristoyl] glucosamine N-acyltransferase: lpxD (IT774_05285).
Step 4: UDP-2,3-bis(3-hydroxytetradecanoyl)glucosamine <=> Lipid X. UDP-2,3-bis(3-hydroxytetradecanoyl)glucosamine + H2O <=> UMP + Lipid X (R04549, EC 3.6.1.54). Catalysed by UDP-2,3-diacylglucosamine hydrolase: lpxH (IT774_05970).
Step 5: UDP-2,3-bis(3-hydroxytetradecanoyl)glucosamine + Lipid X <=> Lipid A disaccharide. UDP-2,3-bis(3-hydroxytetradecanoyl)glucosamine + Lipid X <=> UDP + Lipid A disaccharide (R04606, EC 2.4.1.182). Catalysed by lipid-A-disaccharide synthase: lpxB (IT774_12680).
Step 6: Lipid A disaccharide <=> 2,3,2'3'-Tetrakis(3-hydroxytetradecanoyl)-D-glucosaminyl-1,6-beta-D-glucosamine 1,4'-bisphosphate. Reaction R04657.
Step 7: 2,3,2'3'-Tetrakis(3-hydroxytetradecanoyl)-D-glucosaminyl-1,6-beta-D-glucosamine 1,4'-bisphosphate <=> 3-Deoxy-D-manno-octulosonyl-lipid IV(A). 2,3,2'3'-Tetrakis(3-hydroxytetradecanoyl)-D-glucosaminyl-1,6-beta-D-glucosamine 1,4'-bisphosphate + CMP-3-deoxy-D-manno-octulosonate <=> 3-Deoxy-D-manno-octulosonyl-lipid IV(A) + CMP (R04658, EC 2.4.99.12). Catalysed by 3-deoxy-D-manno-octulosonic-acid transferase: waaA (IT774_15455).
Step 8: 3-Deoxy-D-manno-octulosonyl-lipid IV(A) <=> KDO2-lipid IVA. 3-Deoxy-D-manno-octulosonyl-lipid IV(A) + CMP-3-deoxy-D-manno-octulosonate <=> KDO2-lipid IVA + CMP (R05074, EC 2.4.99.13). Catalysed by 3-deoxy-D-manno-octulosonic-acid transferase: waaA.
Step 9: KDO2-lipid IVA <=> Lauroyl-KDO2-lipid IV(A). Dodecanoyl-[acyl-carrier protein] + KDO2-lipid IVA <=> Lauroyl-KDO2-lipid IV(A) + Acyl-carrier protein (R05146, EC 2.3.1.241). Catalysed by Kdo2-lipid IVA lauroyltransferase/acyltransferase: lpxL (IT774_04045).
Step 10: Lauroyl-KDO2-lipid IV(A) <=> KDO2-lipid A. Reaction R05075.

## Heme biosynthesis, plants and bacteria, glutamate => heme (module M00121, partly present)
Step 1: L-Glutamate <=> L-Glutamyl-tRNA(Glu). tRNA(Glu) + L-Glutamate + ATP <=> L-Glutamyl-tRNA(Glu) + Diphosphate + AMP (R05578, EC 6.1.1.17). Catalysed by glutamyl-tRNA synthetase: gltX (IT774_10985).
Step 2: L-Glutamyl-tRNA(Glu) <=> (S)-4-Amino-5-oxopentanoate. Reaction R04109 (IT774_10480), as in step 1 of module M00846.
Step 3: (S)-4-Amino-5-oxopentanoate <=> 5-Aminolevulinate. Reaction R02272 (hemL), as in step 2 of module M00846.
Step 4: 5-Aminolevulinate <=> Porphobilinogen. Reaction R00036 (hemB), as in step 3 of module M00846.
Step 5: Porphobilinogen <=> Hydroxymethylbilane. Reaction R00084 (hemC), as in step 4 of module M00846.
Step 6: Hydroxymethylbilane <=> Uroporphyrinogen III. Reaction R03165 (IT774_00310), as in step 5 of module M00846.
Step 7: Uroporphyrinogen III <=> Coproporphyrinogen III. Uroporphyrinogen III <=> Coproporphyrinogen III + 4 CO2 (R03197, EC 4.1.1.37). Catalysed by uroporphyrinogen decarboxylase: hemE (IT774_01050).
Step 8: Coproporphyrinogen III <=> Protoporphyrinogen IX. Reaction R03220 or R06895.
Step 9: Protoporphyrinogen IX <=> Protoporphyrin. Reaction R03222 or R09489 or R12605.
Step 10: Protoporphyrin <=> Heme. Protoporphyrin + Fe2+ <=> Heme + 2 H+ (R00310, EC 4.98.1.1). Catalysed by protoporphyrin/coproporphyrin ferrochelatase: IT774_01125.

## C5 isoprenoid biosynthesis, non-mevalonate pathway (module M00096, partly present)
Step 1: D-Glyceraldehyde 3-phosphate + Pyruvate <=> 1-Deoxy-D-xylulose 5-phosphate. Pyruvate + D-Glyceraldehyde 3-phosphate <=> 1-Deoxy-D-xylulose 5-phosphate + CO2 (R05636, EC 2.2.1.7). Catalysed by 1-deoxy-D-xylulose-5-phosphate synthase: dxs (IT774_05335).
Step 2: 1-Deoxy-D-xylulose 5-phosphate <=> 2-C-Methyl-D-erythritol 4-phosphate. 2-C-Methyl-D-erythritol 4-phosphate + NADP+ <=> 1-Deoxy-D-xylulose 5-phosphate + NADPH + H+ (R05688, EC 1.1.1.267). Catalysed by 1-deoxy-D-xylulose-5-phosphate reductoisomerase: IT774_12710.
Step 3: 2-C-Methyl-D-erythritol 4-phosphate <=> 4-(Cytidine 5'-diphospho)-2-C-methyl-D-erythritol. 2-C-Methyl-D-erythritol 4-phosphate + CTP <=> 4-(Cytidine 5'-diphospho)-2-C-methyl-D-erythritol + Diphosphate (R05633, EC 2.7.7.60). Catalysed by 2-C-methyl-D-erythritol 4-phosphate cytidylyltransferase: ispD (IT774_14620).
Step 4: 4-(Cytidine 5'-diphospho)-2-C-methyl-D-erythritol <=> 2-Phospho-4-(cytidine 5'-diphospho)-2-C-methyl-D-erythritol. 4-(Cytidine 5'-diphospho)-2-C-methyl-D-erythritol + ATP <=> 2-Phospho-4-(cytidine 5'-diphospho)-2-C-methyl-D-erythritol + ADP (R05634, EC 2.7.1.148). Catalysed by 4-diphosphocytidyl-2-C-methyl-D-erythritol kinase: ispE (IT774_10490).
Step 5: 2-Phospho-4-(cytidine 5'-diphospho)-2-C-methyl-D-erythritol <=> 2-C-Methyl-D-erythritol 2,4-cyclodiphosphate. 2-Phospho-4-(cytidine 5'-diphospho)-2-C-methyl-D-erythritol <=> 2-C-Methyl-D-erythritol 2,4-cyclodiphosphate + CMP (R05637, EC 4.6.1.12). Catalysed by 2-C-methyl-D-erythritol 2,4-cyclodiphosphate synthase: ispF (IT774_14625).
Step 6: 2-C-Methyl-D-erythritol 2,4-cyclodiphosphate <=> 1-Hydroxy-2-methyl-2-butenyl 4-diphosphate. 2-C-Methyl-D-erythritol 2,4-cyclodiphosphate + 2 Reduced ferredoxin <=> 1-Hydroxy-2-methyl-2-butenyl 4-diphosphate + H2O + 2 Oxidized ferredoxin (R08689, EC 1.17.7.1). Catalysed by (E)-4-hydroxy-3-methylbut-2-enyl-diphosphate synthase: ispG (IT774_04605). Alternatively: 1-Hydroxy-2-methyl-2-butenyl 4-diphosphate + H2O + Oxidized flavodoxin <=> 2-C-Methyl-D-erythritol 2,4-cyclodiphosphate + Reduced flavodoxin (R10859, EC 1.17.7.3). Catalysed by (E)-4-hydroxy-3-methylbut-2-enyl-diphosphate synthase: ispG.
Step 7: 1-Hydroxy-2-methyl-2-butenyl 4-diphosphate <=> Isopentenyl diphosphate. 1-Hydroxy-2-methyl-2-butenyl 4-diphosphate + 2 Reduced ferredoxin + 2 H+ <=> Isopentenyl diphosphate + 2 Oxidized ferredoxin + H2O (R05884, EC 1.17.7.4). Catalysed by 4-hydroxy-3-methylbut-2-en-1-yl diphosphate reductase: ispH (IT774_04810).
Step 8: Isopentenyl diphosphate <=> Dimethylallyl diphosphate. Reaction R01123.

## Pimeloyl-ACP biosynthesis, BioC-BioH pathway, malonyl-ACP => pimeloyl-ACP (module M00572, partly present)
Step 1: Malonyl-[acyl-carrier protein] <=> Malonyl-[acp] methyl ester. S-Adenosyl-L-methionine + Malonyl-[acyl-carrier protein] <=> S-Adenosyl-L-homocysteine + Malonyl-[acp] methyl ester (R09543, EC 2.1.1.197). Catalysed by malonyl-CoA O-methyltransferase: IT774_11135.
Step 2: Malonyl-[acp] methyl ester <=> 3-Ketoglutaryl-[acp] methyl ester. Malonyl-[acp] methyl ester + Malonyl-[acyl-carrier protein] <=> 3-Ketoglutaryl-[acp] methyl ester + CO2 + Acyl-carrier protein (R10115, EC 2.3.1.179, 2.3.1.41). Catalysed by 3-oxoacyl-[acyl-carrier-protein] synthase I: fabB; 3-oxoacyl-[acyl-carrier-protein] synthase II: fabF.
Step 3: 3-Ketoglutaryl-[acp] methyl ester <=> 3-Hydroxyglutaryl-[acp] methyl ester. 3-Ketoglutaryl-[acp] methyl ester + NADPH + H+ <=> 3-Hydroxyglutaryl-[acp] methyl ester + NADP+ (R10116, EC 1.1.1.100). Catalysed by 3-oxoacyl-[acyl-carrier protein] reductase: fabG.
Step 4: 3-Hydroxyglutaryl-[acp] methyl ester <=> Enoylglutaryl-[acp] methyl ester. 3-Hydroxyglutaryl-[acp] methyl ester <=> Enoylglutaryl-[acp] methyl ester + H2O (R10117, EC 4.2.1.59). Catalysed by 3-hydroxyacyl-[acyl-carrier-protein] dehydratase: fabZ.
Step 5: Enoylglutaryl-[acp] methyl ester <=> Glutaryl-[acp] methyl ester. Reaction R10118.
Step 6: Glutaryl-[acp] methyl ester <=> 3-Ketopimeloyl-[acp] methyl ester. Glutaryl-[acp] methyl ester + Malonyl-[acyl-carrier protein] <=> 3-Ketopimeloyl-[acp] methyl ester + CO2 + Acyl-carrier protein (R10119, EC 2.3.1.179, 2.3.1.41). Catalysed by 3-oxoacyl-[acyl-carrier-protein] synthase I: fabB; 3-oxoacyl-[acyl-carrier-protein] synthase II: fabF.
Step 7: 3-Ketopimeloyl-[acp] methyl ester <=> 3-Hydroxypimeloyl-[acp] methyl ester. 3-Ketopimeloyl-[acp] methyl ester + NADPH + H+ <=> 3-Hydroxypimeloyl-[acp] methyl ester + NADP+ (R10120, EC 1.1.1.100). Catalysed by 3-oxoacyl-[acyl-carrier protein] reductase: fabG.
Step 8: 3-Hydroxypimeloyl-[acp] methyl ester <=> Enoylpimeloyl-[acp] methyl ester. 3-Hydroxypimeloyl-[acp] methyl ester <=> Enoylpimeloyl-[acp] methyl ester + H2O (R10121, EC 4.2.1.59). Catalysed by 3-hydroxyacyl-[acyl-carrier-protein] dehydratase: fabZ.
Step 9: Enoylpimeloyl-[acp] methyl ester <=> Pimeloyl-[acyl-carrier protein] methyl ester. Reaction R10122.
Step 10: Pimeloyl-[acyl-carrier protein] methyl ester <=> Pimeloyl-[acyl-carrier protein]. Pimeloyl-[acyl-carrier protein] methyl ester + H2O <=> Pimeloyl-[acyl-carrier protein] + Methanol (R09725, EC 3.1.1.85). Catalysed by pimeloyl-[acyl-carrier protein] methyl ester esterase: bioH (IT774_16200).

## Photorespiration (module M00532, partly present)
Step 1: D-Ribulose 1,5-bisphosphate <=> 2-Phosphoglycolate + 3-Phospho-D-glycerate. Reaction R03140.
Step 2: 2-Phosphoglycolate <=> Glycolate. 2-Phosphoglycolate + H2O <=> Glycolate + Orthophosphate (R01334, EC 3.1.3.18). Catalysed by phosphoglycolate phosphatase: IT774_09400.
Step 3: Glycolate + Oxygen <=> Glyoxylate + Hydrogen peroxide. Reaction R00475.
Step 4: Hydrogen peroxide => Oxygen. 2 Hydrogen peroxide <=> Oxygen + 2 H2O (R00009, EC 1.11.1.6). Catalysed by catalase: IT774_00390.
Step 5: From the product of step 3: Glyoxylate + L-Glutamate <=> 2-Oxoglutarate + Glycine. Glycine + 2-Oxoglutarate <=> Glyoxylate + L-Glutamate (R00372, EC 2.6.1.44). Catalysed by alanine-glyoxylate transaminase / serine-glyoxylate transaminase / serine-pyruvate transaminase: IT774_08230.
Alternative to step 5: Glyoxylate <=> Glycine. L-Alanine + Glyoxylate <=> Pyruvate + Glycine (R00369, EC 2.6.1.44). Catalysed by alanine-glyoxylate transaminase / serine-glyoxylate transaminase / serine-pyruvate transaminase: IT774_08230.
Step 6: Glycine <=> L-Serine. 5,10-Methylenetetrahydrofolate + Glycine + H2O <=> Tetrahydrofolate + L-Serine (R00945, EC 2.1.2.1). Catalysed by glycine hydroxymethyltransferase: IT774_05290.
Step 7: L-Serine + Glyoxylate <=> Hydroxypyruvate + Glycine (R00588, EC 2.6.1.45). Catalysed by alanine-glyoxylate transaminase / serine-glyoxylate transaminase / serine-pyruvate transaminase: IT774_08230.
Step 8: Hydroxypyruvate <=> D-Glycerate. D-Glycerate + NAD+ <=> Hydroxypyruvate + NADH + H+ (R01388, EC 1.1.1.29). Catalysed by glycerate dehydrogenase: IT774_16415.
Step 9: D-Glycerate <=> 3-Phospho-D-glycerate. Reaction R01514.
Step 10: From the product of step 7: Glycine <=> Ammonia. Reaction R01221 (gcvP, lpdA, gcvT, gcvH), as in step 4 of module M00621.

## PreQ1 biosynthesis, GTP => 7-Aminomethyl-7-deazaguanine (module M00988, partly present)
Step 1: GTP <=> Formamidopyrimidine nucleoside triphosphate. Reaction R00428 (folE), as in step 1 of module M00126.
Step 2: Formamidopyrimidine nucleoside triphosphate <=> 2,5-Diaminopyrimidine nucleoside triphosphate. Reaction R05046 (folE), as in step 2 of module M00126.
Step 3: 2,5-Diaminopyrimidine nucleoside triphosphate <=> 2,5-Diamino-6-(5'-triphosphoryl-3',4'-trihydroxy-2'-oxopentyl)-amino-4-oxopyrimidine. Reaction R05048 (folE), as in step 3 of module M00126.
Step 4: 2,5-Diamino-6-(5'-triphosphoryl-3',4'-trihydroxy-2'-oxopentyl)-amino-4-oxopyrimidine <=> 7,8-Dihydroneopterin 3'-triphosphate. Reaction R04639 (folE), as in step 4 of module M00126.
Step 5: 7,8-Dihydroneopterin 3'-triphosphate <=> 6-Carboxy-5,6,7,8-tetrahydropterin. Reaction R09959.
Step 6: 6-Carboxy-5,6,7,8-tetrahydropterin <=> 7-Carboxy-7-carbaguanine. 6-Carboxy-5,6,7,8-tetrahydropterin <=> 7-Carboxy-7-carbaguanine + Ammonia (R10002, EC 4.3.99.3). Catalysed by 7-carboxy-7-deazaguanine synthase: queE (IT774_11635).
Step 7: 7-Carboxy-7-carbaguanine <=> 7-Cyano-7-carbaguanine. 2 ATP + Ammonia + 7-Carboxy-7-carbaguanine <=> 2 AMP + 2 Diphosphate + 7-Cyano-7-carbaguanine (R09978, EC 6.3.4.20). Catalysed by 7-cyano-7-deazaguanine synthase: queC (IT774_11640).
Step 8: 7-Cyano-7-carbaguanine <=> 7-Aminomethyl-7-carbaguanine. 7-Aminomethyl-7-carbaguanine + 2 NADP+ <=> 7-Cyano-7-carbaguanine + 2 NADPH + 2 H+ (R07605, EC 1.7.1.13). Catalysed by 7-cyano-7-deazaguanine reductase: queF (IT774_12855).

## De novo pyrimidine biosynthesis, glutamine (+ PRPP) => UMP (module M00051, partly present)
Step 1: L-Glutamine <=> Carbamoyl phosphate. 2 ATP + L-Glutamine + HCO3- + H2O <=> 2 ADP + Orthophosphate + L-Glutamate + Carbamoyl phosphate (R00575, EC 6.3.5.5). Catalysed by carbamoyl-phosphate synthase large subunit: carB (IT774_10645), IT774_12420; carbamoyl-phosphate synthase small subunit: carA (IT774_10650).
Step 2: Carbamoyl phosphate <=> N-Carbamoyl-L-aspartate. Carbamoyl phosphate + L-Aspartate <=> Orthophosphate + N-Carbamoyl-L-aspartate (R01397, EC 2.1.3.2). Catalysed by aspartate carbamoyltransferase catalytic subunit: IT774_15325.
Step 3: N-Carbamoyl-L-aspartate <=> (S)-Dihydroorotate. (S)-Dihydroorotate + H2O <=> N-Carbamoyl-L-aspartate (R01993, EC 3.5.2.3). Catalysed by dihydroorotase: pyrC (IT774_01235).
Step 4: (S)-Dihydroorotate <=> Orotate. (S)-Dihydroorotate + Quinone <=> Orotate + Hydroquinone (R01868, EC 1.3.5.2). Catalysed by dihydroorotate dehydrogenase: pyrD (IT774_08145).
Step 5: Orotate + 5-Phospho-alpha-D-ribose 1-diphosphate <=> Orotidine 5'-phosphate. Orotidine 5'-phosphate + Diphosphate <=> Orotate + 5-Phospho-alpha-D-ribose 1-diphosphate (R01870, EC 2.4.2.10). Catalysed by orotate phosphoribosyltransferase: pyrE (IT774_16480).
Step 6: Orotidine 5'-phosphate <=> UMP. Orotidine 5'-phosphate <=> UMP + CO2 (R00965, EC 4.1.1.23). Catalysed by orotidine-5'-phosphate decarboxylase: pyrF (IT774_07270).

## Pyridoxal phosphate biosynthesis, erythrose-4P => pyridoxal-P (module M00124, partly present)
Step 1: D-Erythrose 4-phosphate <=> 4-Phospho-D-erythronate. Reaction R01825.
Step 2: 4-Phospho-D-erythronate <=> 2-Oxo-3-hydroxy-4-phosphobutanoate. 4-Phospho-D-erythronate + NAD+ <=> 2-Oxo-3-hydroxy-4-phosphobutanoate + NADH + H+ (R04210, EC 1.1.1.290). Catalysed by erythronate-4-phosphate dehydrogenase: IT774_05900.
Step 3: 2-Oxo-3-hydroxy-4-phosphobutanoate <=> O-Phospho-4-hydroxy-L-threonine. O-Phospho-4-hydroxy-L-threonine + 2-Oxoglutarate <=> 2-Oxo-3-hydroxy-4-phosphobutanoate + L-Glutamate (R05085, EC 2.6.1.52). Catalysed by phosphoserine aminotransferase: serC.
Step 4: O-Phospho-4-hydroxy-L-threonine <=> 2-Amino-3-oxo-4-phosphonooxybutyrate. O-Phospho-4-hydroxy-L-threonine + NAD+ <=> 2-Amino-3-oxo-4-phosphonooxybutyrate + NADH + H+ (R05681, EC 1.1.1.262). Catalysed by 4-hydroxythreonine-4-phosphate dehydrogenase: pdxA (IT774_13880).
Step 5: 2-Amino-3-oxo-4-phosphonooxybutyrate <=> 3-Amino-2-oxopropyl phosphate. 2-Amino-3-oxo-4-phosphonooxybutyrate <=> 3-Amino-2-oxopropyl phosphate + CO2 (R07406, EC 1.1.1.262). Catalysed by 4-hydroxythreonine-4-phosphate dehydrogenase: pdxA.
Step 6: 3-Amino-2-oxopropyl phosphate <=> Pyridoxine phosphate. 3-Amino-2-oxopropyl phosphate + 1-Deoxy-D-xylulose 5-phosphate <=> Pyridoxine phosphate + Orthophosphate + 2 H2O (R05838, EC 2.6.99.2). Catalysed by pyridoxine 5-phosphate synthase: pdxJ (IT774_13835).
Step 7: Pyridoxine phosphate <=> Pyridoxal phosphate. Pyridoxine phosphate + Oxygen <=> Hydrogen peroxide + Pyridoxal phosphate (R00278, EC 1.4.3.5). Catalysed by pyridoxamine 5'-phosphate oxidase: pdxH (IT774_05245), IT774_09325.

## NAD biosynthesis, tryptophan => quinolinate => NAD (module M00912, partly present)
Step 1: L-Tryptophan <=> L-Formylkynurenine. L-Tryptophan + Oxygen <=> L-Formylkynurenine (R00678, EC 1.13.11.11). Catalysed by tryptophan 2,3-dioxygenase: IT774_12035.
Step 2: L-Formylkynurenine <=> L-Kynurenine. Reaction R01959.
Step 3: L-Kynurenine <=> 3-Hydroxy-L-kynurenine. Reaction R01960.
Step 4: 3-Hydroxy-L-kynurenine <=> 3-Hydroxyanthranilate. 3-Hydroxy-L-kynurenine + H2O <=> 3-Hydroxyanthranilate + L-Alanine (R02668, EC 3.7.1.3). Catalysed by kynureninase: kynU (IT774_08350).
Step 5: 3-Hydroxyanthranilate <=> 2-Amino-3-carboxymuconate semialdehyde. Reaction R02665.
Step 6: 2-Amino-3-carboxymuconate semialdehyde <=> Quinolinate. Quinolinate + H2O <=> 2-Amino-3-carboxymuconate semialdehyde (R04293). Non-enzymatic.
Step 7: Quinolinate <=> Nicotinate D-ribonucleotide. Reaction R03348 (nadC), as in step 3 of module M00115.
Step 8: Nicotinate D-ribonucleotide <=> Deamino-NAD+. Reaction R03005 (nadD), as in step 4 of module M00115.
Step 9: Deamino-NAD+ <=> NAD+. Reaction R00189 (nadE), as in step 5 of module M00115. Alternatively: Reaction R00257 (IT774_02795), as in step 5 of module M00115.

## Tyrosine degradation, tyrosine => homogentisate (module M00044, partly present)
Step 1: L-Tyrosine <=> 3-(4-Hydroxyphenyl)pyruvate. L-Tyrosine + 2-Oxoglutarate <=> 3-(4-Hydroxyphenyl)pyruvate + L-Glutamate (R00734, EC 2.6.1.1, 2.6.1.9). Catalysed by aspartate aminotransferase: IT774_09120; histidinol-phosphate aminotransferase: hisC.
Step 2: 3-(4-Hydroxyphenyl)pyruvate <=> Homogentisate. 3-(4-Hydroxyphenyl)pyruvate + Oxygen <=> Homogentisate + CO2 (R02521, EC 1.13.11.27). Catalysed by 4-hydroxyphenylpyruvate dioxygenase: hppD (IT774_12075).
Step 3: Homogentisate <=> 4-Maleylacetoacetate. Homogentisate + Oxygen <=> 4-Maleylacetoacetate (R02519, EC 1.13.11.5). Catalysed by homogentisate 1,2-dioxygenase: IT774_12070.
Step 4: 4-Maleylacetoacetate <=> 4-Fumarylacetoacetate (R03181, EC 5.2.1.2). Catalysed by maleylacetoacetate isomerase: maiA (IT774_12060).
Step 5: 4-Fumarylacetoacetate <=> Acetoacetate + Fumarate. Acetoacetate + Fumarate <=> 4-Fumarylacetoacetate + H2O (R01364, EC 3.7.1.2). Catalysed by fumarylacetoacetate (FAA) hydrolase: IT774_12065.

## Methionine biosynthesis, aspartate => homoserine => methionine (module M00017, partly present)
Step 1: L-Aspartate <=> 4-Phospho-L-aspartate. Reaction R00480 (lysC), as in step 1 of module M00016.
Step 2: 4-Phospho-L-aspartate <=> L-Aspartate 4-semialdehyde. Reaction R02291 (IT774_05905, asd), as in step 2 of module M00016.
Step 3: L-Aspartate 4-semialdehyde <=> L-Homoserine. Reaction R01773 or R01775.
Step 4: L-Homoserine <=> O-Succinyl-L-homoserine. Succinyl-CoA + L-Homoserine <=> CoA + O-Succinyl-L-homoserine (R01777, EC 2.3.1.46). Catalysed by homoserine O-acetyltransferase/O-succinyltransferase: IT774_10710; homoserine O-succinyltransferase/O-acetyltransferase: metA (IT774_12235).
Step 5: O-Succinyl-L-homoserine <=> L-Cystathionine. Reaction R03260.
Step 6: From the product of step 3: L-Homoserine <=> O-Phospho-L-homoserine. ATP + L-Homoserine <=> ADP + O-Phospho-L-homoserine (R01771, EC 2.7.1.39). Catalysed by homoserine kinase: thrB (IT774_03355).
Step 7: O-Phospho-L-homoserine <=> L-Cystathionine. Reaction R13363.
Step 8: L-Cystathionine <=> L-Homocysteine. L-Cystathionine + H2O <=> L-Homocysteine + Ammonia + Pyruvate (R01286, EC 4.4.1.13). Catalysed by cysteine-S-conjugate beta-lyase: IT774_03040, IT774_07370.
Step 9: L-Homocysteine <=> L-Methionine. Reaction R00946 or R04405.

## Ornithine biosynthesis, glutamate => ornithine (module M00028, partly present)
Step 1: L-Glutamate <=> N-Acetyl-L-glutamate. Acetyl-CoA + L-Glutamate <=> CoA + N-Acetyl-L-glutamate (R00259, EC 2.3.1.1). Catalysed by amino-acid N-acetyltransferase: argA (IT774_15130).
Step 2: N-Acetyl-L-glutamate <=> N-Acetyl-L-glutamate 5-phosphate. ATP + N-Acetyl-L-glutamate <=> ADP + N-Acetyl-L-glutamate 5-phosphate (R02649, EC 2.7.2.8). Catalysed by acetylglutamate kinase: argB (IT774_15110).
Step 3: N-Acetyl-L-glutamate 5-phosphate <=> N-Acetyl-L-glutamate 5-semialdehyde. N-Acetyl-L-glutamate 5-semialdehyde + Orthophosphate + NADP+ <=> N-Acetyl-L-glutamate 5-phosphate + NADPH + H+ (R03443, EC 1.2.1.38). Catalysed by N-acetyl-gamma-glutamyl-phosphate reductase: argC (IT774_15105).
Step 4: N-Acetyl-L-glutamate 5-semialdehyde <=> N-Acetylornithine. N-Acetylornithine + 2-Oxoglutarate <=> N-Acetyl-L-glutamate 5-semialdehyde + L-Glutamate (R02283, EC 2.6.1.11). Catalysed by acetylornithine/N-succinyldiaminopimelate aminotransferase: IT774_15260.
Step 5: N-Acetylornithine <=> L-Ornithine. Reaction R00669 or R02282.

## ADP-LDmanHep biosynthesis, sedoheptulose-7P => ADP-LDmanHep (module M00064, partly present)
Step 1: Sedoheptulose 7-phosphate <=> D-glycero-beta-D-manno-Heptose 7-phosphate (R05645, EC 5.3.1.28). Catalysed by D-sedoheptulose 7-phosphate isomerase: IT774_03245.
Step 2: D-glycero-beta-D-manno-Heptose 7-phosphate <=> D-glycero-beta-D-manno-Heptose 1,7-bisphosphate. ATP + D-glycero-beta-D-manno-Heptose 7-phosphate <=> ADP + D-glycero-beta-D-manno-Heptose 1,7-bisphosphate (R05646, EC 2.7.1.167). Catalysed by D-beta-D-heptose 7-phosphate kinase / D-beta-D-heptose 1-phosphate adenosyltransferase: hldE (IT774_04070).
Step 3: D-glycero-beta-D-manno-Heptose 1,7-bisphosphate <=> D-glycero-beta-D-manno-Heptose 1-phosphate. D-glycero-beta-D-manno-Heptose 1,7-bisphosphate + H2O <=> D-glycero-beta-D-manno-Heptose 1-phosphate + Orthophosphate (R05647, EC 3.1.3.82). Catalysed by D-glycero-D-manno-heptose 1,7-bisphosphate phosphatase: IT774_08460.
Step 4: D-glycero-beta-D-manno-Heptose 1-phosphate <=> ADP-D-glycero-beta-D-manno-heptose. ATP + D-glycero-beta-D-manno-Heptose 1-phosphate <=> Diphosphate + ADP-D-glycero-beta-D-manno-heptose (R05644, EC 2.7.7.70). Catalysed by D-beta-D-heptose 7-phosphate kinase / D-beta-D-heptose 1-phosphate adenosyltransferase: hldE.
Step 5: ADP-D-glycero-beta-D-manno-heptose <=> ADP-L-glycero-beta-D-manno-heptose. Reaction R05176.

## Pantothenate biosynthesis, valine/L-aspartate => pantothenate (module M00119, partly present)
Step 1: L-Valine <=> 3-Methyl-2-oxobutanoic acid. Reaction R01214 (IT774_16345), as in step 5 of module M00019.
